One subsystem of AUG15_reduced_model_CF_WT_P4_Bio141 (LewisLabUCSD/iCHO3K), a genome-scale metabolic model of an organism or community that the file does not name: 11 reactions and 21 genes.

1. glycine amidinotransferase (c), EC 2.1.4.1
   l-argininium(1+) + glycine <-> ornithine + guanidinoacetate  (cytosol)
   Genes: Gatm

2. guanidinoacetate N-methyltransferase (c), EC 2.1.1.2
   s-adenosyl-l-methionine + guanidinoacetate <-> H+ + s-adenosyl-l-homocysteine + creatine cytosol  (cytosol)
   Genes: Gamt

3. Ornithine Decarboxylase, EC 4.1.1.17
   H+ + ornithine -> co2 + putrescine  (cytosol)
   Genes: Odc1

4. GapFill-R01920, EC 2.5.1.16
   s-adenosylmethioninamine + putrescine <-> H+ + 5-methylthioadenosine + spermidine  (cytosol)
   Genes: Srm

5. RE1897, EC 2.5.1.46
   NAD+ + spermidine <-> H+ + NADH + dehydrospermidine  (cytosol)
   Genes: Dhps

6. dehydrospermidine:N-4-aminobutylidenetransferase
   dehydrospermidine <-> 1 3 diaminopropane c3h12n2 + 1-pyrrolinium  (cytosol)
   Genes: Dhps

7. 4-Aminobutanal dehydratase, EC 2.6.1.82
   4-aminobutanal <-> h2o + 1-pyrrolinium  (cytosol)

8. spermine synthase, EC 2.5.1.16, 2.5.1.22
   s-adenosylmethioninamine + spermidine -> H+ + 5-methylthioadenosine + spermine c10h30n4  (cytosol)
   Genes: Sms or LOC100769680 or LOC100765797 or LOC100769528

9. HCO3 equilibration reaction, EC 4.2.1.1
   h2o + co2 <-> H+ + bicarbonate  (cytosol)
   Genes: Ca2 or Ca3 or Ca1 or Ca13 or Ca4 or Ca7 or Ca12 or Ca14

10. HCO3 equilibration reaction, mitochondrial, EC 4.2.1.1
   h2o + co2 <-> H+ + bicarbonate  (mitochondrion)
   Genes: Ca5a or Ca5b

11. pyrroline-5-carboxylate reductase, EC 1.5.1.2, 1.5.99.8
   2 H+ + NADH + 1-pyrroline-5-carboxylate -> NAD+ + l-proline  (cytosol)
   Genes: Pycr2 or Pycr3

Subsystem: UREA CYCLE